One subsystem of Bacillus subtilis (jmcamza/biotech-strains-gems), a genome-scale metabolic model of Bacillus subtilis: 10 reactions and 5 genes.
The model file names no subsystems; reactions are grouped by the subsystem or pathway that their identifiers have in BiGG, VMH, KEGG or MetaCyc, so a group may be only a fragment of its pathway.

- L-alanine-L-glutamate + H2O → L-Alanine + L-Glutamate in the cytosol. L-alanyl-gamma-L-glutamate peptidase (EC 3.4.13.18), encoded by WP_014472086.1.
- H2O + Two disacharide linked murein units, pentapeptide crosslinked tetrapeptide (A2pm->D-ala) (middle of chain) → Two linked disacharide pentapeptide and tetrapeptide murein units (uncrosslinked, middle of chain) in the periplasm. Murein D,D-endopeptidase (murein5px4p) (periplasm), encoded by WP_014470334.1.
- H2O + Three disacharide linked murein units (tetrapeptide crosslinked tetrapeptide (A2pm->D-ala) & tetrapeptide corsslinked tetrapeptide (A2pm->D-ala)) (middle of chain) → Three disacharide linked murein units (tetrapeptide crosslinked tetrapeptide (A2pm->D-ala), one uncrosslinked tetrapaptide) (middle of chain) in the periplasm. Murein D,D-endopeptidase (murein4px4px4p) (periplasm), encoded by WP_014470334.1.
- Three disacharide linked murein units (tetrapeptide crosslinked tetrapeptide (A2pm->D-ala), one uncrosslinked tetrapaptide) (middle of chain) → N-Acetyl-D-glucosamine(anhydrous)N-Acetylmuramyl-tetrapeptide + Two disacharide linked murein units, tetrapeptide corsslinked tetrapeptide (A2pm->D-ala) (middle of chain) in the periplasm. Murein lytic transglycosylase (murein4px4p4p) (periplasm), encoded by WP_013351837.1.
- N-Acetyl-D-glucosamine(anhydrous)N-Acetylmuramyl-tetrapeptide + H2O → D-Alanine + N-Acetyl-D-glucosamine(anhydrous)N-Acetylmuramyl-tripeptide in the periplasm. N-Acetyl-D-glucosamine(anhydrous)N-Acetylmuramyl-tetrapeptide L,D-carboxypeptidase (periplasmic), no gene assigned.
- N-Acetyl-D-glucosamine(anhydrous)N-Acetylmuramyl-tripeptide + H2O → L-alanine-D-glutamate-meso-2,6-diaminoheptanedioate + N-Acetyl-D-glucosamine(anhydrous)N-Acetylmuramic acid in the periplasm. N-Acetyl-D-glucosamine(anhydrous)N-Acetylmuramyl-tripeptide amidase (periplasm), no gene assigned.
- H2O + Two disacharide linked murein units, tetrapeptide corsslinked tetrapeptide (A2pm->D-ala) (middle of chain) → Two linked disacharide tetrapeptide murein units (uncrosslinked, middle of chain) in the periplasm. Murein D,D-endopeptidase (murein4px4p) (periplasm), encoded by WP_014470334.1.
- Two linked disacharide tetrapeptide murein units (uncrosslinked, middle of chain) → 2 N-Acetyl-D-glucosamine(anhydrous)N-Acetylmuramyl-tetrapeptide in the periplasm. Murein lytic transglycosylase (murein4p4p) (periplasm), encoded by WP_013351837.1.
- H2O + Two disacharide linked murein units, pentapeptide corsslinked tripeptide (A2pm->A2pm) (middle of chain) → Two linked disacharide pentapeptide and tripeptide murein units (uncrosslinked, middle of chain) in the periplasm. Murein L,D-endopeptidase (murein5px3p) (periplasm), encoded by WP_013352298.1 or WP_013353182.1.
- Two linked disacharide tetrapeptide and tripeptide murein units (uncrosslinked, middle of chain) → N-Acetyl-D-glucosamine(anhydrous)N-Acetylmuramyl-tripeptide + N-Acetyl-D-glucosamine(anhydrous)N-Acetylmuramyl-tetrapeptide in the periplasm. Murein lytic transglycosylase (murein4p3p) (periplasm), encoded by WP_013351837.1.

Genes: WP_014472086.1, WP_014470334.1, WP_013352298.1, WP_013353182.1, WP_013351837.1

Subsystem: Murein Recycling